A KEGG organism pathway
Organism: Buchnera aphidicola JF99 (Acyrthosiphon pisum) (Prokaryotes > Bacteria > Enterobacteria > Buchnera)
Derived from the reference map by orthology, which does not show that the pathway is active here.

Reaction sequence 1:
Step 1: Acetyl-[acyl-carrier protein] + Malonyl-[acyl-carrier protein] => Acetoacetyl-[acp]. Acetyl-[acyl-carrier protein] + Malonyl-[acyl-carrier protein] <=> Acetoacetyl-[acp] + CO2 + Acyl-carrier protein (R04355, EC 2.3.1.41). Catalysed by 3-oxoacyl-[acyl-carrier-protein] synthase I: CWS_00450.
Step 2: Acetoacetyl-[acp] <=> (3R)-3-Hydroxybutanoyl-[acyl-carrier protein]. (3R)-3-Hydroxybutanoyl-[acyl-carrier protein] + NADP+ <=> Acetoacetyl-[acp] + NADPH + H+ (R04533, EC 1.1.1.100). Catalysed by 3-oxoacyl-[acyl-carrier protein] reductase: CWS_01835.
Step 3: (3R)-3-Hydroxybutanoyl-[acyl-carrier protein] <=> But-2-enoyl-[acyl-carrier protein]. (3R)-3-Hydroxybutanoyl-[acyl-carrier protein] <=> But-2-enoyl-[acyl-carrier protein] + H2O (R04428, EC 4.2.1.59). Catalysed by 3-hydroxyacyl-[acyl-carrier-protein] dehydratase: fabZ (CWS_01255).
Step 4: But-2-enoyl-[acyl-carrier protein] <=> Butyryl-[acp]. Butyryl-[acp] + NAD+ <=> But-2-enoyl-[acyl-carrier protein] + NADH + H+ (R04429, EC 1.3.1.9). Catalysed by enoyl-[acyl-carrier protein] reductase I: CWS_01380. Alternatively: Butyryl-[acp] + NADP+ <=> But-2-enoyl-[acyl-carrier protein] + NADPH + H+ (R04430, EC 1.3.1.10). Catalysed by enoyl-[acyl-carrier protein] reductase I: CWS_01380.
Step 5: Butyryl-[acp] + Malonyl-[acyl-carrier protein] => 3-Oxohexanoyl-[acp]. Butyryl-[acp] + Malonyl-[acyl-carrier protein] <=> 3-Oxohexanoyl-[acp] + CO2 + Acyl-carrier protein (R04952, EC 2.3.1.41). Catalysed by 3-oxoacyl-[acyl-carrier-protein] synthase I: CWS_00450.
Step 6: 3-Oxohexanoyl-[acp] <=> (3R)-3-Hydroxyhexanoyl-[acyl-carrier protein]. (3R)-3-Hydroxyhexanoyl-[acyl-carrier protein] + NADP+ <=> 3-Oxohexanoyl-[acp] + NADPH + H+ (R04953, EC 1.1.1.100). Catalysed by 3-oxoacyl-[acyl-carrier protein] reductase: CWS_01835.
Step 7: (3R)-3-Hydroxyhexanoyl-[acyl-carrier protein] <=> trans-Hex-2-enoyl-[acp]. (3R)-3-Hydroxyhexanoyl-[acyl-carrier protein] <=> trans-Hex-2-enoyl-[acp] + H2O (R04954, EC 4.2.1.59). Catalysed by 3-hydroxyacyl-[acyl-carrier-protein] dehydratase: fabZ.
Step 8: trans-Hex-2-enoyl-[acp] <=> Hexanoyl-[acp]. Hexanoyl-[acp] + NAD+ <=> trans-Hex-2-enoyl-[acp] + NADH + H+ (R04955, EC 1.3.1.9). Catalysed by enoyl-[acyl-carrier protein] reductase I: CWS_01380. Alternatively: Hexanoyl-[acp] + NADP+ <=> trans-Hex-2-enoyl-[acp] + NADPH + H+ (R04956, EC 1.3.1.10). Catalysed by enoyl-[acyl-carrier protein] reductase I: CWS_01380.
Step 9: Hexanoyl-[acp] + Malonyl-[acyl-carrier protein] => 3-Oxooctanoyl-[acp]. Hexanoyl-[acp] + Malonyl-[acyl-carrier protein] <=> 3-Oxooctanoyl-[acp] + CO2 + Acyl-carrier protein (R04957, EC 2.3.1.41). Catalysed by 3-oxoacyl-[acyl-carrier-protein] synthase I: CWS_00450.
Step 10: 3-Oxooctanoyl-[acp] <=> (3R)-3-Hydroxyoctanoyl-[acyl-carrier protein]. (3R)-3-Hydroxyoctanoyl-[acyl-carrier protein] + NADP+ <=> 3-Oxooctanoyl-[acp] + NADPH + H+ (R04536, EC 1.1.1.100). Catalysed by 3-oxoacyl-[acyl-carrier protein] reductase: CWS_01835.
Step 11: (3R)-3-Hydroxyoctanoyl-[acyl-carrier protein] <=> trans-Oct-2-enoyl-[acp]. (3R)-3-Hydroxyoctanoyl-[acyl-carrier protein] <=> trans-Oct-2-enoyl-[acp] + H2O (R04537, EC 4.2.1.59). Catalysed by 3-hydroxyacyl-[acyl-carrier-protein] dehydratase: fabZ.
Step 12: trans-Oct-2-enoyl-[acp] <=> Octanoyl-[acp]. Octanoyl-[acp] + NAD+ <=> trans-Oct-2-enoyl-[acp] + NADH + H+ (R04958, EC 1.3.1.9). Catalysed by enoyl-[acyl-carrier protein] reductase I: CWS_01380. Alternatively: Octanoyl-[acp] + NADP+ <=> trans-Oct-2-enoyl-[acp] + NADPH + H+ (R04959, EC 1.3.1.10). Catalysed by enoyl-[acyl-carrier protein] reductase I: CWS_01380.
Step 13: Octanoyl-[acp] + Malonyl-[acyl-carrier protein] => 3-Oxodecanoyl-[acp]. Octanoyl-[acp] + Malonyl-[acyl-carrier protein] <=> 3-Oxodecanoyl-[acp] + CO2 + Acyl-carrier protein (R04960, EC 2.3.1.41). Catalysed by 3-oxoacyl-[acyl-carrier-protein] synthase I: CWS_00450.
Step 14: 3-Oxodecanoyl-[acp] <=> (3R)-3-Hydroxydecanoyl-[acyl-carrier protein]. (3R)-3-Hydroxydecanoyl-[acyl-carrier protein] + NADP+ <=> 3-Oxodecanoyl-[acp] + NADPH (R04534, EC 1.1.1.100). Catalysed by 3-oxoacyl-[acyl-carrier protein] reductase: CWS_01835.
Step 15: (3R)-3-Hydroxydecanoyl-[acyl-carrier protein] <=> trans-Dec-2-enoyl-[acp]. (3R)-3-Hydroxydecanoyl-[acyl-carrier protein] <=> trans-Dec-2-enoyl-[acp] + H2O (R04535, EC 4.2.1.59). Catalysed by 3-hydroxyacyl-[acyl-carrier-protein] dehydratase: fabZ.
Step 16: trans-Dec-2-enoyl-[acp] <=> Decanoyl-[acp]. Decanoyl-[acp] + NAD+ <=> trans-Dec-2-enoyl-[acp] + NADH + H+ (R04961, EC 1.3.1.9). Catalysed by enoyl-[acyl-carrier protein] reductase I: CWS_01380. Alternatively: Decanoyl-[acp] + NADP+ <=> trans-Dec-2-enoyl-[acp] + NADPH + H+ (R04962, EC 1.3.1.10). Catalysed by enoyl-[acyl-carrier protein] reductase I: CWS_01380.
Step 17: Decanoyl-[acp] + Malonyl-[acyl-carrier protein] => 3-Oxododecanoyl-[acp]. Decanoyl-[acp] + Malonyl-[acyl-carrier protein] <=> 3-Oxododecanoyl-[acp] + CO2 + Acyl-carrier protein (R04963, EC 2.3.1.41). Catalysed by 3-oxoacyl-[acyl-carrier-protein] synthase I: CWS_00450.
Step 18: 3-Oxododecanoyl-[acp] <=> (3R)-3-Hydroxydodecanoyl-[acyl-carrier protein]. (3R)-3-Hydroxydodecanoyl-[acyl-carrier protein] + NADP+ <=> 3-Oxododecanoyl-[acp] + NADPH + H+ (R04964, EC 1.1.1.100). Catalysed by 3-oxoacyl-[acyl-carrier protein] reductase: CWS_01835.
Step 19: (3R)-3-Hydroxydodecanoyl-[acyl-carrier protein] <=> trans-Dodec-2-enoyl-[acp]. (3R)-3-Hydroxydodecanoyl-[acyl-carrier protein] <=> trans-Dodec-2-enoyl-[acp] + H2O (R04965, EC 4.2.1.59). Catalysed by 3-hydroxyacyl-[acyl-carrier-protein] dehydratase: fabZ.
Step 20: trans-Dodec-2-enoyl-[acp] <=> Dodecanoyl-[acyl-carrier protein]. Dodecanoyl-[acyl-carrier protein] + NAD+ <=> trans-Dodec-2-enoyl-[acp] + NADH + H+ (R04724, EC 1.3.1.9). Catalysed by enoyl-[acyl-carrier protein] reductase I: CWS_01380. Alternatively: Dodecanoyl-[acyl-carrier protein] + NADP+ <=> trans-Dodec-2-enoyl-[acp] + NADPH + H+ (R04725, EC 1.3.1.10). Catalysed by enoyl-[acyl-carrier protein] reductase I: CWS_01380.
Step 21: Dodecanoyl-[acyl-carrier protein] + Malonyl-[acyl-carrier protein] => 3-Oxotetradecanoyl-[acp]. Dodecanoyl-[acyl-carrier protein] + Malonyl-[acyl-carrier protein] <=> 3-Oxotetradecanoyl-[acp] + CO2 + Acyl-carrier protein (R04726, EC 2.3.1.41). Catalysed by 3-oxoacyl-[acyl-carrier-protein] synthase I: CWS_00450.
Step 22: 3-Oxotetradecanoyl-[acp] <=> (3R)-3-Hydroxytetradecanoyl-[acyl-carrier protein]. (3R)-3-Hydroxytetradecanoyl-[acyl-carrier protein] + NADP+ <=> 3-Oxotetradecanoyl-[acp] + NADPH + H+ (R04566, EC 1.1.1.100). Catalysed by 3-oxoacyl-[acyl-carrier protein] reductase: CWS_01835.
Step 23: (3R)-3-Hydroxytetradecanoyl-[acyl-carrier protein] <=> trans-Tetradec-2-enoyl-[acp]. (3R)-3-Hydroxytetradecanoyl-[acyl-carrier protein] <=> trans-Tetradec-2-enoyl-[acp] + H2O (R04568, EC 4.2.1.59). Catalysed by 3-hydroxyacyl-[acyl-carrier-protein] dehydratase: fabZ.
Step 24: trans-Tetradec-2-enoyl-[acp] <=> Tetradecanoyl-[acp]. Tetradecanoyl-[acp] + NAD+ <=> trans-Tetradec-2-enoyl-[acp] + NADH + H+ (R04966, EC 1.3.1.9). Catalysed by enoyl-[acyl-carrier protein] reductase I: CWS_01380. Alternatively: Tetradecanoyl-[acp] + NADP+ <=> trans-Tetradec-2-enoyl-[acp] + NADPH + H+ (R04967, EC 1.3.1.10). Catalysed by enoyl-[acyl-carrier protein] reductase I: CWS_01380.
Step 25: Tetradecanoyl-[acp] + Malonyl-[acyl-carrier protein] => 3-Oxohexadecanoyl-[acp]. Tetradecanoyl-[acp] + Malonyl-[acyl-carrier protein] <=> 3-Oxohexadecanoyl-[acp] + CO2 + Acyl-carrier protein (R04968, EC 2.3.1.41). Catalysed by 3-oxoacyl-[acyl-carrier-protein] synthase I: CWS_00450.
Step 26: 3-Oxohexadecanoyl-[acp] <=> (3R)-3-Hydroxypalmitoyl-[acyl-carrier protein]. (3R)-3-Hydroxypalmitoyl-[acyl-carrier protein] + NADP+ <=> 3-Oxohexadecanoyl-[acp] + NADPH + H+ (R04543, EC 1.1.1.100). Catalysed by 3-oxoacyl-[acyl-carrier protein] reductase: CWS_01835.
Step 27: (3R)-3-Hydroxypalmitoyl-[acyl-carrier protein] <=> trans-Hexadec-2-enoyl-[acp]. (3R)-3-Hydroxypalmitoyl-[acyl-carrier protein] <=> trans-Hexadec-2-enoyl-[acp] + H2O (R04544, EC 4.2.1.59). Catalysed by 3-hydroxyacyl-[acyl-carrier-protein] dehydratase: fabZ.
Step 28: trans-Hexadec-2-enoyl-[acp] <=> Hexadecanoyl-[acp]. Hexadecanoyl-[acp] + NAD+ <=> trans-Hexadec-2-enoyl-[acp] + NADH + H+ (R04969, EC 1.3.1.9). Catalysed by enoyl-[acyl-carrier protein] reductase I: CWS_01380. Alternatively: Hexadecanoyl-[acp] + NADP+ <=> trans-Hexadec-2-enoyl-[acp] + NADPH + H+ (R04970, EC 1.3.1.10). Catalysed by enoyl-[acyl-carrier protein] reductase I: CWS_01380.

Further reactions:
* Malonyl-CoA => Malonyl-[acyl-carrier protein]. Malonyl-CoA + Acyl-carrier protein <=> CoA + Malonyl-[acyl-carrier protein] (R01626, EC 2.3.1.39). Catalysed by [acyl-carrier-protein] S-malonyltransferase: CWS_01825, CWS_01830.
* Acyl-[acyl-carrier protein] + Malonyl-[acyl-carrier protein] => 3-Oxoacyl-[acyl-carrier protein]. Acyl-[acyl-carrier protein] + Malonyl-[acyl-carrier protein] <=> 3-Oxoacyl-[acyl-carrier protein] + CO2 + Acyl-carrier protein (R02768, EC 2.3.1.41). Catalysed by 3-oxoacyl-[acyl-carrier-protein] synthase I: CWS_00450.
* 3-Oxoacyl-[acyl-carrier protein] <=> (3R)-3-Hydroxyacyl-[acyl-carrier protein]. (3R)-3-Hydroxyacyl-[acyl-carrier protein] + NADP+ <=> 3-Oxoacyl-[acyl-carrier protein] + NADPH + H+ (R02767, EC 1.1.1.100). Catalysed by 3-oxoacyl-[acyl-carrier protein] reductase: CWS_01835.
* (3R)-3-Hydroxyacyl-[acyl-carrier protein] <=> trans-2,3-Dehydroacyl-[acyl-carrier protein]. (3R)-3-Hydroxyacyl-[acyl-carrier protein] <=> trans-2,3-Dehydroacyl-[acyl-carrier protein] + H2O (R10208, EC 4.2.1.59). Catalysed by 3-hydroxyacyl-[acyl-carrier-protein] dehydratase: fabZ.
* trans-2,3-Dehydroacyl-[acyl-carrier protein] <=> Acyl-[acyl-carrier protein]. Acyl-[acyl-carrier protein] + NAD+ <=> trans-2,3-Dehydroacyl-[acyl-carrier protein] + NADH + H+ (R01403, EC 1.3.1.9). Catalysed by enoyl-[acyl-carrier protein] reductase I: CWS_01380.
* trans-2,3-Dehydroacyl-[acyl-carrier protein] <=> Acyl-[acyl-carrier protein]. Acyl-[acyl-carrier protein] + NADP+ <=> trans-2,3-Dehydroacyl-[acyl-carrier protein] + NADPH + H+ (R01404, EC 1.3.1.10). Catalysed by enoyl-[acyl-carrier protein] reductase I: CWS_01380.
* Hexadecanoyl-[acp] + Malonyl-[acyl-carrier protein] => 3-Oxostearoyl-[acp]. Hexadecanoyl-[acp] + Malonyl-[acyl-carrier protein] <=> 3-Oxostearoyl-[acp] + Acyl-carrier protein + CO2 (R07762, EC 2.3.1.41). Catalysed by 3-oxoacyl-[acyl-carrier-protein] synthase I: CWS_00450.
* 3-Oxostearoyl-[acp] <=> (3R)-3-Hydroxyoctadecanoyl-[acyl-carrier protein]. 3-Oxostearoyl-[acp] + NADPH + H+ <=> (3R)-3-Hydroxyoctadecanoyl-[acyl-carrier protein] + NADP+ (R07763, EC 1.1.1.100). Catalysed by 3-oxoacyl-[acyl-carrier protein] reductase: CWS_01835.
* (3R)-3-Hydroxyoctadecanoyl-[acyl-carrier protein] <=> (2E)-Octadecenoyl-[acp]. (3R)-3-Hydroxyoctadecanoyl-[acyl-carrier protein] <=> (2E)-Octadecenoyl-[acp] + H2O (R07764, EC 2.3.1.-, 4.2.1.-). Catalysed by 3-hydroxyacyl-[acyl-carrier-protein] dehydratase: fabZ.
* (2E)-Octadecenoyl-[acp] <=> Octadecanoyl-[acyl-carrier protein]. (2E)-Octadecenoyl-[acp] + NADH + H+ <=> Octadecanoyl-[acyl-carrier protein] + NAD+ (R07765, EC 1.3.1.9). Catalysed by enoyl-[acyl-carrier protein] reductase I: CWS_01380.

The pathway described above: Fatty acid biosynthesis - Buchnera aphidicola JF99 (Acyrthosiphon pisum)
KEGG pathway bajc00061
Class: Metabolism > Lipid metabolism

Modules complete in this genome:
* Fatty acid biosynthesis, elongation (M00083)
